A KEGG organism pathway
Organism: Streptomyces sp. CNQ-509 (Prokaryotes > Bacteria > Actinomycetota > Streptomyces)
Derived from the reference map by orthology, which does not show that the pathway is active here.

Genes
* AA958_21275: preprotein translocase subunit SecY [K03076]
* AA958_21015: preprotein translocase subunit SecE [K03073]
* AA958_05680: preprotein translocase subunit SecG [K03075]
* AA958_03280: preprotein translocase subunit SecD [K03072]
* AA958_03275: preprotein translocase subunit SecF [K03074]
* AA958_27295: preprotein translocase subunit SecD [K12257]
* AA958_03285: primase [K03210]
* AA958_10690: membrane protein [K03217]
* AA958_16190: protein translocase component YidC [K03217]
* AA958_11260: preprotein translocase subunit SecA [K03070; EC 7.4.2.8]
* AA958_25905: signal recognition particle [K03106; EC 3.6.5.4]
* AA958_25875: cell division protein FtsY [K03110]
* AA958_06740: hypothetical protein [K01551; EC 7.3.2.7, 7.3.-.-]
* AA958_11915: arsenic ABC transporter ATPase [K01551; EC 7.3.2.7, 7.3.-.-]
* AA958_03950: preprotein translocase subunit TatA [K03116]
* AA958_23300: translocase [K03117]
* AA958_03945: membrane protein [K03118]
* AA958_23015: hypothetical protein [K03100; EC 3.4.21.89]
* AA958_25945: signal peptidase I [K03100; EC 3.4.21.89]
* AA958_25955: signal peptidase [K03100; EC 3.4.21.89]
* AA958_25960: signal peptidase [K03100; EC 3.4.21.89]
* AA958_06480: signal peptidase [K03101; EC 3.4.23.36]

Name of this pathway: Protein export - Streptomyces sp. CNQ-509
KEGG pathway strc03060
Class: Genetic Information Processing > Folding, sorting and degradation
